Lactobacillus plantarum strain Nizo2766 (Tjmoutinho/Lactobacillus): D-Glutamine and D-glutamate metabolism
Organism: Lactiplantibacillus plantarum
3 reactions and 3 genes.
The model file names no subsystems; reactions are grouped by the subsystem or pathway that their identifiers have in BiGG, VMH, KEGG or MetaCyc, so a group may be only a fragment of its pathway.

- L-Glutamate ⇌ D-Glutamate in the cytosol. glutamate racemase (EC 5.1.1.3), encoded by 1590_._212_._peg_._2610 or 1590_._212_._peg_._1350.
- ATP + D-Glutamate + UDP-N-acetylmuramoyl-L-alanine → ADP + Phosphate + H+ + UDP-N-acetylmuramoyl-L-alanyl-D-glutamate in the cytosol. UDP-N-acetylmuramoyl-L-alanine:D-glutamate ligase(ADP-forming) (EC 6.3.2.9), encoded by 1590_._212_._peg_._1360.
- ATP + L-Alanine + UDP-MurNAc → ADP + Phosphate + H+ + UDP-N-acetylmuramoyl-L-alanine in the cytosol. UDP-N-acetylmuramate:L-alanine ligase (ADP-forming) (EC 6.3.2.8), no gene assigned.